AGORA2 Acinetobacter calcoaceticus subsp anitratus XM1570: Miscellaneous
Organism: Acinetobacter calcoaceticus subsp anitratus XM1570
16 reactions and 46 genes.

- 2-Oxoaldehyde + H2O + NAD+ ⇌ 2-Oxocarboxylate + 2 H+ + NADH in the cytosol. 2-Oxoaldehyde:NAD+ 2-oxidoreductase, encoded by WP_002120529.1 or WP_017481042.1 or WP_017481090.1.
- 2-Oxocarboxylate + H+ ⇌ Aldehyde + CO2 in the cytosol. 2-Oxo-acid carboxy-lyase, encoded by WP_017480613.1 or B855_RS01960.
- Primary alcohol + NAD+ ⇌ Aldehyde + H+ + NADH in the cytosol. primary_alcohol:NAD+ oxidoreductase, encoded by WP_002120170.1 or WP_017481045.1 or WP_017480921.1 or WP_017480471.1 or B855_RS04260 or WP_017482091.1 or B855_RS14060 or WP_000276416.1 or B855_RS16370 or B855_RS04600 or WP_017481883.1.
- ADP + beta-L-Aldose 1-phosphate ⇌ ADP-aldose + phosphate in the cytosol. ADP:alpha-D-aldose-1-phosphate adenylyltransferase, encoded by WP_005802949.1.
- Amide + H2O ⇌ R total + Ammonium in the cytosol. Amide hydrolase, encoded by B855_RS04650 or WP_017480926.1.
- 2,3-bisphosphonato-D-glycerate(5-) + ATP + H+ ⇌ ADP + Cyclic 2,3-bisphospho-D-glycerate + phosphate in the cytosol. cyclic 2,3-diphosphoglycerate synthase, encoded by WP_002115651.1 or B855_RS04925.
- L-arginine + Glyceraldehyde 3-phosphate ⇌ H+ + L-N2-(2-Carboxyethyl)arginine + phosphate in the cytosol. D-Glyceraldehyde 3-phosphate phosphatase, encoded by WP_002115380.1 or B855_RS07010.
- CO2 + H2O ⇌ H+ + Bicarbonate in the cytosol. Carboxylic Acid Dissociation (EC 4.2.1.1), encoded by B855_RS08615 or WP_002117769.1 or B855_RS12800 or WP_017481516.1.
- Peptidylproline-(Omega=0) ⇌ Peptidylproline-(Omega=180) in the cytosol. Peptidylproline Cis-Trans-Isomerase (EC 5.2.1.8), encoded by WP_014208021.1 or DY143_RS02820 [WP_002117532.1] or WP_017482279.1 or WP_017482247.1.
- tRNA-Containing-N7-Methylguanine + S-Adenosyl-L-homocysteine + H+ ⇌ tRNA-Guanine + S-Adenosyl-L-methionine in the cytosol. S-Adenosyl-L-Methionine:tRNA Guanine N7-Methyltransferase; (EC 2.1.1.33), encoded by WP_017482472.1 or WP_017481851.1.
- N-Substituted-Aminoacyl-tRNA + H2O → N-Substituted-Amino-Acid + tRNA in the cytosol. Aminoacyl-tRNA Aminoacylhydrolase (EC 3.1.1.29), encoded by B855_RS05265.
- 2-Hydroxymethylnaphthalene + NAD+ ⇌ 2-Naphthaldehyde + H+ + NADH in the cytosol. alcohol:NAD+ oxidoreductase, encoded by B855_RS04260 or WP_017480471.1 or WP_017482091.1 or WP_002120170.1 or WP_017481045.1 or WP_017480921.1 or WP_000276416.1 or B855_RS16370 or B855_RS04600 or WP_017481883.1 or B855_RS14060.
- 1-Hydroxymethylnaphthalene + NAD+ ⇌ 1-Naphthaldehyde + H+ + NADH in the cytosol. alcohol:NAD+ oxidoreductase, encoded by B855_RS04260 or WP_017480471.1 or WP_017482091.1 or WP_017480921.1 or WP_017481045.1 or WP_002120170.1 or WP_017481883.1 or B855_RS16370 or WP_000276416.1 or B855_RS04600 or B855_RS14060.
- [Acetyl-CoA carboxylase] phosphate + H2O ⇌ [Acetyl-CoA carboxylase] + H+ + phosphate in the cytosol. [Acetyl-CoA carboxylase] phosphate phosphohydrolase, encoded by WP_017482359.1 or WP_017482180.1.
- Hydrogen peroxide + methanol → formaldehyde + 2 H2O in the cytosol. Peroxidase (Multiple Substrates) (EC 1.11.1.21, 1.11.1.6, 1.11.1.7), encoded by (B855_RS15315 or B855_RS10245 or WP_017481139.1 or B855_RS11075 or B855_RS06265 or WP_017481441.1) or (WP_017482253.1 or WP_017482178.1 or B855_RS15315 or WP_002120883.1 or WP_005804760.1).
- Secondary alcohol + NAD+ ⇌ H+ + Ketone + NADH in the cytosol. Secondary_alcohol:NAD+ oxidoreductase, encoded by WP_002120170.1 or WP_017481045.1 or WP_017480921.1 or WP_017480471.1 or B855_RS04260 or WP_017482091.1 or B855_RS14060 or WP_000276416.1 or B855_RS16370 or B855_RS04600 or WP_017481883.1.